Glycolysis in an organism or community that the file does not name
Subsystem of bin_15_operams (gzampieri/coco_paper), a genome-scale metabolic model of an organism or community that the file does not name. It holds 3 reactions and 3 genes.
The model file names no subsystems; reactions are grouped by the subsystem or pathway that their identifiers have in BiGG, VMH, KEGG or MetaCyc, so a group may be only a fragment of its pathway.

reaction | equation | compartment | EC | gene rule | PMID
2DHGLCK: Dehydrogluconokinase | ATP + 2 H+ + 2-Dehydro-D-gluconate → ADP + 6-Phospho-2-dehydro-D-gluconate | cytosol | 2.7.1.13 | bin_15_operams__2_163 | -
PGLCNDH: Phosphogluconate 2 dehydrogenase | NADPH + 6-Phospho-2-dehydro-D-gluconate ⇌ 6-Phospho-D-gluconate + 2 H+ + NADP+ | cytosol | 1.1.1.43 | bin_15_operams__2_182 | -
PDH2 | CoA + FMN + H+ + Pyruvate → Acetyl-CoA + CO2 + Reduced FMN | cytosol | - | bin_15_operams__7_114 | -